One subsystem of AGORA2 Salmonella enterica subsp enterica serovar Agona str 29 O 08, a genome-scale metabolic model of Salmonella enterica subsp enterica serovar Agona str 29 O 08, version 2.01: 22 reactions and 24 genes.

reaction | equation | compartment | EC | gene rule | PMID
2-oxodipate:lipoamide 2-oxidoreductase(decarboxylating and acceptor-succinylating) | 2-oxoadipate(2-) + Coenzyme A + Nicotinamide adenine dinucleotide => Carbon dioxide + glutaryl-CoA(5-) + Nicotinamide adenine dinucleotide - reduced | cytosol | - | WP_024140306.1 | -
Lysine biosynthesis AAA pathway 2/AcetylCoA to Lysine | N2-Acetyl-L-aminoadipyl-delta-phosphate + Nicotinamide adenine dinucleotide phosphate - reduced => N2-Acetyl-L-aminoadipate semialdehyde + Nicotinamide adenine dinucleotide phosphate + hydrogenphosphate | cytosol | - | SA29_RS10605 or WP_000799940.1 or WP_001289141.1 | -
N2-(D-1-carboxylethyl)-L-lysine:NADP+ oxidoreductase (L-lysine-forming) | Water + Lysopine + Nicotinamide adenine dinucleotide phosphate <=> proton + L-lysine + Nicotinamide adenine dinucleotide phosphate - reduced + Pyruvate | cytosol | - | WP_000412193.1 or SA29_RS22700 | -
Lysine 2,3-aminomutase (EC 5.4.3.2) | L-lysine <=> (3S)-3,6-Diaminohexanoate | cytosol | 5.4.3.2 | SA29_RS20940 | -
lysine decarboxylase | proton + L-lysine => 1,5-Diaminopentane + Carbon dioxide | cytosol | 4.1.1.18 | (WP_001278580.1 or WP_000978690.1) or SA29_RS27595 or SA29_RS25910 | -
Cadaverine aminotranferase | 1,5-Diaminopentane + 2-Oxoglutarate => L-glutamate + Water + proton + Piperideine | cytosol | - | - | -
5-aminopentanoate:2-oxoglutarate aminotransferase | 5-Aminopentanoate + 2-Oxoglutarate <=> L-glutamate + 5-Oxopentanoate | cytosol | 2.6.1.48 | - | -
succinyldiaminopimelate transaminase | 2-Oxoglutarate + N-Succinyl-LL-2,6-diaminoheptanedioate <=> L-glutamate + N-Succinyl-2-L-amino-6-oxoheptanedioate | cytosol | 2.6.1.17 | 1265640.3.2654_8.peg | -
glutarate-semialdehyde:NAD+ oxidoreductase | Water + Nicotinamide adenine dinucleotide + 5-Oxopentanoate <=> Glutarate + 2 proton + Nicotinamide adenine dinucleotide - reduced | cytosol | 1.2.1.20 | - | -
glutaryl-CoA synthetase | ATP + Coenzyme A + Glutarate => ADP + glutaryl-CoA(5-) + hydrogenphosphate | cytosol | 6.2.1.6 | - | -
Piperideine dehydrogenase | 2 Water + Nicotinamide adenine dinucleotide + Piperideine => 5-Aminopentanoate + proton + Nicotinamide adenine dinucleotide - reduced | cytosol | 1.5.1 | - | -
Lysine racemase | L-lysine <=> D-lysine | cytosol | - | SA29_RS25155 or SA29_RS25595 | -
D-2,6-Diaminohexanoic acid 5,6-aminomutase | D-lysine <=> 2,5-Diaminohexanoate | cytosol | - | WP_000045270.1 | -
4-hydroxy-tetrahydrodipicolinate synthase | L-Aspartate 4-semialdehyde + Pyruvate <=> 4-hydroxy-tetrahydrodipicolinate + Water + proton | cytosol | - | 1265640.3.3240.peg | -
4-hydroxy-tetrahydrodipicolinate reductase | 4-hydroxy-tetrahydrodipicolinate + proton + Nicotinamide adenine dinucleotide - reduced <=> Water + Nicotinamide adenine dinucleotide + 2,3,4,5-Tetrahydrodipicolinate | cytosol | - | 1265640.3.4491.peg | -
tetrahydrodipicolinate succinylase | Water + Succinyl-CoA + 2,3,4,5-Tetrahydrodipicolinate => Coenzyme A + N-Succinyl-2-L-amino-6-oxoheptanedioate | cytosol | 2.3.1.117 | 1265640.3.4207.peg | -
N-acetyl-L,L-diaminopimelate deacetylase | Water + N6-Acetyl-LL-2,6-diaminoheptanedioate <=> LL-2,6-Diaminoheptanedioate + Acetate | cytosol | 3.5.1.47 | 1265640.3.4077_17.peg | -
diaminopimelate epimerase | LL-2,6-Diaminoheptanedioate <=> meso-2,6-Diaminoheptanedioate | cytosol | 5.1.1.7 | WP_001160671.1 or SA29_RS25430 | -
diaminopimelate decarboxylase | meso-2,6-Diaminoheptanedioate + proton => Carbon dioxide + L-lysine | cytosol | 4.1.1.20 | 1265640.3.3966_21.peg | -
HMR 6975 | S-Adenosyl-L-methionine + Peptidyl-L-lysine => Protein N6-Methyl-L-Lysine + S-Adenosyl-L-homocysteine | cytosol | 2.1.1.43 | SA29_RS13475 | -
S-Adenosyl-L-Methionine:Cytochrome-C-L-Lysine N6-Methyltransferase | Protein N6-Methyl-L-Lysine + S-Adenosyl-L-methionine => Protein N6,N6-dimethyl-L-lysine + S-Adenosyl-L-homocysteine | cytosol | 2.1.1.43 | SA29_RS13475 | -
succinyl-diaminopimelate desuccinylase | Water + N-Succinyl-LL-2,6-diaminoheptanedioate => LL-2,6-Diaminoheptanedioate + Succinate | cytosol | 3.5.1.18 | 1265640.3.1736.peg | -

Subsystem: Lysine metabolism